Lactobacillus harbinensis DSM 16991 (Tjmoutinho/Lactobacillus): Primary bile acid biosynthesis
Organism: Schleiferilactobacillus harbinensis DSM 16991
8 reactions and 5 genes.
The model file names no subsystems; reactions are grouped by the subsystem or pathway that their identifiers have in BiGG, VMH, KEGG or MetaCyc, so a group may be only a fragment of its pathway.

1. chenodeoxycholoyltaurine amidohydrolase (rxn02796_c), EC 3.5.1.24, 3.5.1.74
   H2O + Taurochenodeoxycholate <-> Taurine + Chenodiol  (cytosol)
   Genes: 1122147_._4_._peg_._3109

2. Taurocholate amidohydrolase (rxn02015_c), EC 3.5.1.24
   H2O + Taurocholate <-> Taurine + Cholate  (cytosol)
   Genes: 1122147_._4_._peg_._3109

3. Glycocholate amidohydrolase (rxn04068_c), EC 3.5.1.24
   H2O + Glycocholate <-> Glycine + Cholate  (cytosol)
   Genes: 1122147_._4_._peg_._3109

4. Glycochenodeoxycholate amidohydrolase (rxn02795_c), EC 3.5.1.24
   H2O + Glycochenodeoxycholate <-> Glycine + Chenodiol  (cytosol)
   Genes: 1122147_._4_._peg_._3109

5. 3alpha,7alpha,12alpha-trihydroxy-5beta-cholanoyl-CoA:propanoyl-CoA C-acyltransferase (rxn02639_c), EC 2.3.1.176
   Propionyl-CoA + Choloyl-CoA <-> CoA + 3alpha,7alpha,12alpha-Trihydroxy-5beta-24-oxocholestanoyl-CoA  (cytosol)
   Genes: 1122147_._4_._peg_._354 or 1122147_._4_._peg_._452

6. 3alpha,7alpha,12alpha,24-tetrahydroxy-5beta-cholestanoyl-CoA:NAD+ oxidoreductase (rxn03289_c), EC 1.1.1.35
   NAD + 3alpha,7alpha,12alpha,24-Tetrahydroxy-5beta-cholestanoyl-CoA <-> NADH + H+ + 3alpha,7alpha,12alpha-Trihydroxy-5beta-24-oxocholestanoyl-CoA  (cytosol)
   Genes: 1122147_._4_._peg_._450 or 1122147_._4_._peg_._451

7. 3alpha,7alpha,24-trihydroxy-5beta-cholestanoyl-CoA:NAD+ oxidoreductase (rxn03287_c), EC 1.1.1.35
   NAD + 3alpha,7alpha,24-Trihydroxy-5beta-cholestanoyl-CoA <-> NADH + H+ + 3alpha,7alpha-Dihydroxy-5beta-24-oxocholestanoyl-CoA  (cytosol)
   Genes: 1122147_._4_._peg_._450 or 1122147_._4_._peg_._451

8. Propanoyl-CoA:acetyl-CoA C-acyltransferase (rxn14138_c), EC 2.3.1.176
   Propionyl-CoA + Chenodeoxycholoyl-CoA <-> CoA + 3alpha,7alpha-Dihydroxy-5beta-24-oxocholestanoyl-CoA  (cytosol)
   Genes: 1122147_._4_._peg_._354 or 1122147_._4_._peg_._452

Genes: 1122147_._4_._peg_._3109, 1122147_._4_._peg_._354, 1122147_._4_._peg_._452, 1122147_._4_._peg_._450, 1122147_._4_._peg_._451